One subsystem of AGORA2 Escherichia coli BW25113, a genome-scale metabolic model of Escherichia coli BW25113, version 2.01: 12 reactions and 7 genes.

1. Cytosine Deaminase, EC 3.5.4.1
   cytosine + Water + proton -> Ammonium + uracil  (cytosol)
   Genes: BW25113_RS01730

2. Pyrimidine-Nucleoside Phosphorylase (Uracil), EC 2.4.2.2, 2.4.2.3
   hydrogenphosphate + Uridine <-> alpha-D-Ribose 1-phosphate + uracil  (cytosol)
   Genes: BW25113_RS19890

3. DUTP Diphosphatase, EC 3.6.1.-, 3.6.1.23, 3.6.1.9
   dUTP + Water -> dUMP + proton + Diphosphate  (cytosol)
   Genes: BW25113_RS18900

4. 5-Nucleotidase (dUMP), EC 3.1.3.5, 3.1.3.89
   dUMP + Water -> Deoxyuridine + hydrogenphosphate  (cytosol)
   Genes: BW25113_RS02480 or BW25113_RS14280

5. 5-Methylcytosine aminohydrolase, EC 3.5.4.1
   5-Methylcytosine + Water + proton -> Ammonium + Thymine  (cytosol)
   Genes: BW25113_RS01730

6. Thymidine Phosphorylase, EC 2.4.2.2, 2.4.2.4
   hydrogenphosphate + Thymidine <-> 2-Deoxy-D-ribose 1-phosphate + Thymine  (cytosol)
   Genes: BW25113_RS22825

7. 5-Nucleotidase (UMP), EC 3.1.3.5
   Water + UMP -> hydrogenphosphate + Uridine  (cytosol)
   Genes: BW25113_RS02480

8. 5-Nucleotidase (dCMP), EC 3.1.3.5, 3.1.3.89
   dCMP + Water -> Deoxycytidine + hydrogenphosphate  (cytosol)
   Genes: BW25113_RS02480

9. Deoxycytidine Deaminase, EC 3.5.4.5
   Deoxycytidine + Water + proton -> Deoxyuridine + Ammonium  (cytosol)
   Genes: BW25113_RS11180

10. 5-Nucleotidase (CMP), EC 3.1.3.5, 3.1.3.91
   CMP + Water -> Cytidine + hydrogenphosphate  (cytosol)
   Genes: BW25113_RS02480

11. Cytidine Deaminase, EC 3.5.4.5
   Cytidine + Water + proton -> Ammonium + Uridine  (cytosol)
   Genes: BW25113_RS11180

12. 5-Nucleotidase (dTMP), EC 3.1.3.35, 3.1.3.5, 3.1.3.89
   dTMP + Water -> hydrogenphosphate + Thymidine  (cytosol)
   Genes: BW25113_RS02480

Genes: BW25113_RS01730, BW25113_RS11180, BW25113_RS18900, BW25113_RS02480, BW25113_RS14280, BW25113_RS19890, BW25113_RS22825

Subsystem: Pyrimidine catabolism